Pathway: Biosynthesis of secondary metabolites - Arabidopsis lyrata (lyrate rockcress) (part 3 of 5)
KEGG pathway aly01110
Organism: Arabidopsis lyrata (lyrate rockcress) (Eukaryotes > Plants > Eudicots > Mustard family)
Derived from the reference map by orthology, which does not show that the pathway is active here.
Only part of this genome's gene assignments is listed here.

Mugineic acid biosynthesis, methionine => 3-epihydroxymugineic acid (module M00953, partly present):
(8) 3-Epihydroxy-2'-deoxymugineic acid <=> 3-Epihydroxymugineic acid. Reaction R12826.

Phenylalanine biosynthesis, chorismate => phenylpyruvate => phenylalanine (module M00024, partly present):
(1) Chorismate <=> Prephenate. Reaction R01715 (9309550, 9313231, 9324780), as in step 1 of module M00040.
(2) Prephenate <=> Phenylpyruvate. Prephenate <=> Phenylpyruvate + H2O + CO2 (R01373, EC 4.2.1.51, 4.2.1.91). Catalysed by arogenate/prephenate dehydratase: 9308082, 9313423, 9317033, 9320728, 9328719.
(3) Phenylpyruvate <=> L-Phenylalanine. L-Phenylalanine + 2-Oxoglutarate <=> Phenylpyruvate + L-Glutamate (R00694, EC 2.6.1.1, 2.6.1.5, 2.6.1.9). Catalysed by aspartate aminotransferase, chloroplastic: 9305371; tyrosine aminotransferase: 110226039, 9302085, 9305575, 9305843, 9306540, 9314873; histidinol-phosphate aminotransferase: 9323464; aspartate aminotransferase, cytoplasmic: 9307549, 9307962, 9322519; aspartate aminotransferase, mitochondrial: 9317213; bifunctional aspartate aminotransferase and glutamate/aspartate-prephenate aminotransferase: 9316505.

Melatonin biosynthesis, plants, tryptophan => serotonin => melatonin (module M00936, partly present):
(1) L-Tryptophan <=> Tryptamine. L-Tryptophan <=> Tryptamine + CO2 (R00685, EC 4.1.1.105, 4.1.1.28). Catalysed by aromatic-L-amino-acid/L-tryptophan decarboxylase: 9322341.
(2) Tryptamine <=> Serotonin. Reaction R12659.
(3) Serotonin <=> N-Acetylserotonin. Acetyl-CoA + Serotonin <=> CoA + N-Acetylserotonin (R02911, EC 2.3.1.87). Catalysed by aralkylamine N-acetyltransferase: 9326732, 9327030.
(4) N-Acetylserotonin <=> Melatonin. S-Adenosyl-L-methionine + N-Acetylserotonin <=> S-Adenosyl-L-homocysteine + Melatonin (R03130, EC 2.1.1.4). Catalysed by caffeic acid 3-O-methyltransferase / acetylserotonin O-methyltransferase / flavone 3'-O-methyltransferase: 9302094, 9302099, 9303555, 9303558; acetylserotonin O-methyltransferase, plant: 9303160, 9305176.

Flavanone biosynthesis, p-coumaroyl-CoA => liquiritigenin (module M00940, partly present):
(1) p-Coumaroyl-CoA <=> Isoliquiritigenin. p-Coumaroyl-CoA + 3 Malonyl-CoA + NADPH + H+ <=> Isoliquiritigenin + 4 CoA + 3 CO2 + NADP+ + H2O (R06568, EC 2.3.1.170). Catalysed by chalcone synthase: 9309706.
(2) Isoliquiritigenin <=> Liquiritigenin (R06556, EC 5.5.1.6). Catalysed by chalcone isomerase: 9309271, 9314087.

Further reactions:
- trans,trans-Farnesyl diphosphate <=> Presqualene diphosphate. 2 trans,trans-Farnesyl diphosphate <=> Diphosphate + Presqualene diphosphate (R00702, EC 2.5.1.21). Catalysed by farnesyl-diphosphate farnesyltransferase: 110230201, 9303181, 9305204.
- Presqualene diphosphate <=> Squalene. Presqualene diphosphate + NADPH + H+ <=> Diphosphate + Squalene + NADP+ (R02872, EC 2.5.1.21). Catalysed by farnesyl-diphosphate farnesyltransferase: 110230201, 9303181, 9305204.
- Squalene <=> (S)-2,3-Epoxysqualene. Squalene + Oxygen + [Reduced NADPH---hemoprotein reductase] <=> (S)-2,3-Epoxysqualene + [Oxidized NADPH---hemoprotein reductase] + H2O (R02874, EC 1.14.14.17). Catalysed by squalene monooxygenase: 9305037, 9308163, 9310239, 9310240, 9310241, 9316531, 9324278.
- (S)-2,3-Epoxysqualene <=> Lanosterol (R03199, EC 5.4.99.7). Catalysed by lanosterol synthase: 9311782.
- Lanosterol <=> 4,4-Dimethyl-5alpha-cholesta-8,14,24-trien-3beta-ol. Lanosterol + 3 [Reduced NADPH---hemoprotein reductase] + 3 Oxygen <=> 4,4-Dimethyl-5alpha-cholesta-8,14,24-trien-3beta-ol + Formate + 3 [Oxidized NADPH---hemoprotein reductase] + 4 H2O (R05640, EC 1.14.14.154). Catalysed by sterol 14alpha-demethylase: 9325951.
- 4,4-Dimethyl-5alpha-cholesta-8,14,24-trien-3beta-ol <=> 14-Demethyllanosterol. 14-Demethyllanosterol + NADP+ <=> 4,4-Dimethyl-5alpha-cholesta-8,14,24-trien-3beta-ol + NADPH + H+ (R05639, EC 1.3.1.70). Catalysed by Delta14-sterol reductase: 9313962.
- Zymosterol <=> Fecosterol. S-Adenosyl-L-methionine + Zymosterol <=> S-Adenosyl-L-homocysteine + Fecosterol (R04427, EC 2.1.1.41). Catalysed by sterol 24-C-methyltransferase: 9307650.
- Vindoline + Catharanthine <=> 3',4'-Anhydrovinblastine (R05858). Catalysed by peroxidase PRX1: 9324906.
- Isopentenyl phosphate <=> Isopentenyl diphosphate. ATP + Isopentenyl phosphate <=> ADP + Isopentenyl diphosphate (R10093, EC 2.7.4.26). Catalysed by isopentenyl phosphate kinase: 9329452.
- (S)-2,3-Epoxysqualene <=> beta-Amyrin (R06469, EC 5.4.99.39). Catalysed by beta-amyrin synthase: 110230807.
- beta-Amyrin <=> Oleanolic acid. beta-Amyrin + 3 Oxygen + 3 [Reduced NADPH---hemoprotein reductase] <=> Oleanolic acid + 3 [Oxidized NADPH---hemoprotein reductase] + 4 H2O (R10924, EC 1.14.14.126). Catalysed by beta-amyrin 28-monooxygenase: 9304531.
- (+)-Pinoresinol <=> Lariciresinol. Lariciresinol + NADP+ <=> (+)-Pinoresinol + NADPH + H+ (R10225, EC 1.23.1.1). Catalysed by pinoresinol/lariciresinol reductase: 9306436, 9329761.
- Lariciresinol <=> Secoisolariciresinol. Secoisolariciresinol + NADP+ <=> Lariciresinol + NADPH + H+ (R10226, EC 1.23.1.2). Catalysed by pinoresinol/lariciresinol reductase: 9306436, 9329761.
- 4-Hydroxybenzoate + all-trans-Polyprenyl diphosphate <=> 4-Hydroxy-3-polyprenylbenzoate. all-trans-Polyprenyl diphosphate + 4-Hydroxybenzoate <=> 4-Hydroxy-3-polyprenylbenzoate + Diphosphate (R05000, EC 2.5.1.39). Catalysed by 4-hydroxybenzoate polyprenyltransferase: 9303768.
- 2-Methoxy-6-all-trans-polyprenyl-1,4-benzoquinol <=> 5-Methoxy-2-methyl-3-(all-trans-polyprenyl)benzene-1,4-diol. S-Adenosyl-L-methionine + 2-Methoxy-6-all-trans-polyprenyl-1,4-benzoquinol <=> S-Adenosyl-L-homocysteine + 5-Methoxy-2-methyl-3-(all-trans-polyprenyl)benzene-1,4-diol (R09737, EC 2.1.1.201). Catalysed by 2-methoxy-6-polyprenyl-1,4-benzoquinol methylase: 9302274.
- 3,4-Dihydroxy-L-phenylalanine <=> 4,5-seco-Dopa. 3,4-Dihydroxy-L-phenylalanine + Oxygen <=> 4,5-seco-Dopa (R08836, EC 1.13.11.-). Catalysed by 4,5-DOPA dioxygenase extradiol: 9304298.
- Indoleglycerol phosphate <=> Indole. Indoleglycerol phosphate <=> Indole + D-Glyceraldehyde 3-phosphate (R02340, EC 4.2.1.20). Catalysed by tryptophan synthase alpha chain: 9308898, 9314060; tryptophan synthase beta chain: 9300432, 9305652, 9328714; tryptophan synthase beta chain: 9306906.
- Tryptamine + Secologanin <=> 3-alpha(S)-Strictosidine. 3-alpha(S)-Strictosidine + H2O <=> Tryptamine + Secologanin (R03738, EC 3.5.99.13). Catalysed by strictosidine synthase: 9323583, 9325020, 9325021.
- Canthaxanthin <=> Phoenicoxanthin. Canthaxanthin + 2 Reduced ferredoxin + H+ + Oxygen <=> Phoenicoxanthin + 2 Oxidized ferredoxin + H2O (R07568, EC 1.14.15.24). Catalysed by beta-carotene 3-hydroxylase: 9300260, 9303669.
- Phoenicoxanthin <=> Astaxanthin. Phoenicoxanthin + 2 Reduced ferredoxin + H+ + Oxygen <=> Astaxanthin + 2 Oxidized ferredoxin + H2O (R07572, EC 1.14.15.24). Catalysed by beta-carotene 3-hydroxylase: 9300260, 9303669.
- L-Arogenate <=> L-Phenylalanine. L-Arogenate <=> L-Phenylalanine + H2O + CO2 (R00691, EC 4.2.1.51, 4.2.1.91). Catalysed by arogenate/prephenate dehydratase: 9308082, 9313423, 9317033, 9320728, 9328719.
- L-Glutamate + L-Cysteine => gamma-L-Glutamyl-L-cysteine. ATP + L-Glutamate + L-Cysteine <=> ADP + Orthophosphate + gamma-L-Glutamyl-L-cysteine (R00894, EC 6.3.2.2). Catalysed by glutamate---cysteine ligase: 9303803, 9305861, 9312945.
- beta-Sitosterol <=> Stigmasterol. beta-Sitosterol + NADPH + H+ + Oxygen <=> Stigmasterol + NADP+ + 2 H2O (R07489, EC 1.14.19.41). Catalysed by sterol 22-desaturase: 9317081, 9317405, 9317406.
- 24-Methylenecholesterol <=> 24-epi-Campesterol. 24-Methylenecholesterol + NADPH + H+ <=> 24-epi-Campesterol + NADP+ (R11096, EC 1.3.1.-). Catalysed by Delta24-sterol reductase: 9321400.
- 24-epi-Campesterol <=> Brassicasterol. 24-epi-Campesterol + NADPH + H+ + Oxygen <=> Brassicasterol + NADP+ + 2 H2O (R11097, EC 1.14.19.41). Catalysed by sterol 22-desaturase: 9317081, 9317405, 9317406.
- Campest-4-en-3-one <=> 5alpha-Campestan-3-one. Campest-4-en-3-one + NADPH + H+ <=> 5alpha-Campestan-3-one + NADP+ (R07429, EC 1.3.1.22). Catalysed by steroid 5-alpha-reductase: 9315792.
- Campestanol <=> 6-Deoxocathasterone. Campestanol + Oxygen + [Reduced NADPH---hemoprotein reductase] <=> 6-Deoxocathasterone + [Oxidized NADPH---hemoprotein reductase] + H2O (R07454, EC 1.14.14.178). Catalysed by steroid 22S-hydroxylase: 9312109; steroid 22S-hydroxylase: 9307686.
- 6-Deoxocathasterone <=> 6-Deoxoteasterone. 6-Deoxocathasterone + Oxygen <=> 6-Deoxoteasterone + H2O (R07448, EC 1.14.-.-). Catalysed by 3-epi-6-deoxocathasterone 23-monooxygenase: 9303091; 3-epi-6-deoxocathasterone 23-monooxygenase: 9298835, 9321051.
- 6-Deoxoteasterone <=> 3-Dehydro-6-deoxoteasterone. 6-Deoxoteasterone + [Reduced NADPH---hemoprotein reductase] + Oxygen <=> 3-Dehydro-6-deoxoteasterone + [Oxidized NADPH---hemoprotein reductase] + 2 H2O (R12965, EC 1.14.19.79). Catalysed by 3beta,22alpha-dihydroxysteroid 3-dehydrogenase: 9309287.
- 6-Oxocampestanol <=> Cathasterone. 6-Oxocampestanol + Oxygen + NADPH <=> Cathasterone + NADP+ + H2O (R07430, EC 1.14.13.-). Catalysed by steroid 22S-hydroxylase: 9312109.
- Cathasterone <=> Teasterone. Cathasterone + Oxygen + Reduced acceptor <=> Teasterone + H2O + Acceptor (R07431, EC 1.14.-.-). Catalysed by 3-epi-6-deoxocathasterone 23-monooxygenase: 9303091; 3-epi-6-deoxocathasterone 23-monooxygenase: 9298835, 9321051.
- Castasterone <=> Brassinolide. Castasterone + [Reduced NADPH---hemoprotein reductase] + Oxygen <=> Brassinolide + [Oxidized NADPH---hemoprotein reductase] + 2 H2O (R07471, EC 1.14.14.180). Catalysed by brassinosteroid 6-oxygenase / brassinolide synthase: 9311596.
- trans,trans-Farnesyl diphosphate <=> ditrans,polycis-Polyprenyl diphosphate. trans,trans-Farnesyl diphosphate + n Isopentenyl diphosphate <=> ditrans,polycis-Polyprenyl diphosphate + n Diphosphate (R05556, EC 2.5.1.87). Catalysed by ditrans,polycis-polyprenyl diphosphate synthase: 110225902, 9300665, 9302365, 9302366, 9302458, 9316564, 9316565, 9322188, 9325958.
- trans,trans-Farnesyl diphosphate <=> S-Farnesyl protein. trans,trans-Farnesyl diphosphate + Protein-cysteine <=> S-Farnesyl protein + Diphosphate (R09844, EC 2.5.1.58). Catalysed by protein farnesyltransferase subunit beta: 110226330; protein farnesyltransferase/geranylgeranyltransferase type-1 subunit alpha: 9314337.
- S-Farnesyl protein <=> Protein C-terminal S-farnesyl-L-cysteine. S-Farnesyl protein + H2O <=> Protein C-terminal S-farnesyl-L-cysteine + Peptide (R09845, EC 3.4.24.84). Catalysed by STE24 endopeptidase: 9311057; intramembrane prenyl-peptidase: 9317504.
- Protein C-terminal S-farnesyl-L-cysteine <=> Protein C-terminal S-farnesyl-L-cysteine methyl ester. S-Adenosyl-L-methionine + Protein C-terminal S-farnesyl-L-cysteine <=> S-Adenosyl-L-homocysteine + Protein C-terminal S-farnesyl-L-cysteine methyl ester (R04496, EC 2.1.1.100). Catalysed by protein-S-isoprenylcysteine O-methyltransferase: 9307390, 9308120.
- Farnesylcysteine <=> 2-trans,6-trans-Farnesal. Farnesylcysteine + Oxygen + H2O <=> 2-trans,6-trans-Farnesal + L-Cysteine + Hydrogen peroxide (R09562, EC 1.8.3.5, 1.8.3.6). Catalysed by prenylcysteine oxidase / farnesylcysteine lyase: 9302655.
- Protein C-terminal S-farnesyl-L-cysteine <=> Protein C-terminal S-farnesyl-L-cysteine methyl ester. Protein C-terminal S-farnesyl-L-cysteine + Methanol <=> Protein C-terminal S-farnesyl-L-cysteine methyl ester + H2O (R09846, EC 3.1.1.-). Catalysed by prenylcysteine alpha-carboxyl methylesterase: 9309814, 9318295, 9326739.
- Lanosterol <=> 4,4-Dimethyl-5alpha-cholesta-8,14,24-trien-3beta-ol. Lanosterol + 6 Reduced ferredoxin + 6 H+ + 3 Oxygen <=> 4,4-Dimethyl-5alpha-cholesta-8,14,24-trien-3beta-ol + Formate + 6 Oxidized ferredoxin + 4 H2O (R12323, EC 1.14.15.36). Catalysed by sterol 14alpha-demethylase: 9325951.
- Zymosterol <=> 5alpha-Cholest-8-en-3beta-ol. Zymosterol + NADPH + H+ <=> 5alpha-Cholest-8-en-3beta-ol + NADP+ (R07498, EC 1.3.1.72). Catalysed by Delta24-sterol reductase: 9321400.
- Acyl-carrier protein + Malonyl-CoA <=> Malonyl-[acyl-carrier protein]. Malonyl-CoA + Acyl-carrier protein <=> CoA + Malonyl-[acyl-carrier protein] (R01626, EC 2.3.1.39). Catalysed by [acyl-carrier-protein] S-malonyltransferase: 9317156.
- Acetyl-CoA + Oxaloacetate <=> Citrate. ATP + Citrate + CoA <=> ADP + Orthophosphate + Acetyl-CoA + Oxaloacetate (R00352, EC 2.3.3.8). Catalysed by ATP citrate (pro-S)-lyase: 9300060, 9318551, 9322651, 9325888, 9328568.
- Acetyl-CoA <=> Malonyl-CoA. ATP + Acetyl-CoA + HCO3- <=> ADP + Orthophosphate + Malonyl-CoA (R00742, EC 6.4.1.2). Catalysed by acetyl-CoA carboxylase, biotin carboxylase subunit: 9306499; acetyl-CoA carboxylase carboxyl transferase subunit alpha: 9317627; acetyl-CoA carboxylase carboxyl transferase subunit beta: accD (32283105); acetyl-CoA carboxylase biotin carboxyl carrier protein: 9307738, 9309841; acetyl-CoA carboxylase / biotin carboxylase 1: 9327275, 9329973.
- Acetaldehyde <=> Acetate. Acetaldehyde + NAD+ + H2O <=> Acetate + NADH + H+ (R00710, EC 1.2.1.3). Catalysed by aldehyde dehydrogenase (NAD+): 9303098, 9305234, 9313658, 9323192, 9326659, 9327349; aldehyde dehydrogenase family 7 member A1: 9327851.
- Acetate <=> Acetyl-CoA. ATP + Acetate + CoA <=> AMP + Diphosphate + Acetyl-CoA (R00235, EC 6.2.1.1). Catalysed by acetyl-CoA synthetase: 9304552; acetate/butyrate---CoA ligase: 9319100.
- Propanoyl-CoA + Acetyl-CoA <=> 2-Methylacetoacetyl-CoA. Propanoyl-CoA + Acetyl-CoA <=> CoA + 2-Methylacetoacetyl-CoA (R00927, EC 2.3.1.16). Catalysed by acetyl-CoA acyltransferase 1: 9300002, 9317332, 9328300.
- cis-beta-D-Glucosyl-2-hydroxycinnamate <=> cis-2-Hydroxycinnamate. cis-beta-D-Glucosyl-2-hydroxycinnamate + H2O <=> cis-2-Hydroxycinnamate + D-Glucose (R04998, EC 3.2.1.21). Catalysed by beta-glucosidase: 9302126, 9303552, 9303866, 9306561, 9308187, 9309853, 9312606, 9312607, 9312756, 9312757, 9314387, 9316181, 9316182, 9316184, 9316186, 9317316, 9318029, 9319369, 9322695, 9324214, 9325487, 9327380, 9329458; beta-glucosidase: 9308032, 9309243, 9310092, 9311891, 9313605, 9313607; beta-glucosidase: 9303901, 9319172, 9319173, 9324127.
- trans-Cinnamate <=> Cinnamoyl-CoA. ATP + trans-Cinnamate + CoA <=> AMP + Diphosphate + Cinnamoyl-CoA (R02255, EC 6.2.1.12). Catalysed by 4-coumarate--CoA ligase: 9302623, 9306078, 9308807, 9319361, 9321496, 9322511, 9324368, 9327714.
- Cinnamoyl-CoA <=> p-Coumaroyl-CoA. Cinnamoyl-CoA + [Reduced NADPH---hemoprotein reductase] + Oxygen <=> p-Coumaroyl-CoA + [Oxidized NADPH---hemoprotein reductase] + H2O (R08815, EC 1.14.14.91). Catalysed by trans-cinnamate 4-monooxygenase: 9317181.
- Agmatine + p-Coumaroyl-CoA <=> p-Coumaroylagmatine. p-Coumaroyl-CoA + Agmatine <=> p-Coumaroylagmatine + CoA (R01617, EC 2.3.1.64). Catalysed by agmatine coumaroyltransferase: 9302495.
- p-Coumaroyl-CoA <=> p-Coumaroyl quinic acid. p-Coumaroyl-CoA + Quinate <=> CoA + p-Coumaroyl quinic acid (R07432, EC 2.3.1.133). Catalysed by shikimate O-hydroxycinnamoyltransferase: 9300608, 9322309, 9327949.
- p-Coumaroyl quinic acid <=> Chlorogenate. p-Coumaroyl quinic acid + [Reduced NADPH---hemoprotein reductase] + Oxygen <=> Chlorogenate + [Oxidized NADPH---hemoprotein reductase] + H2O (R04342, EC 1.14.14.96). Catalysed by 5-O-(4-coumaroyl)-D-quinate 3'-monooxygenase: 9315964.
- Caffeoyl-CoA <=> Chlorogenate. Caffeoyl-CoA + Quinate <=> CoA + Chlorogenate (R01945, EC 2.3.1.133). Catalysed by shikimate O-hydroxycinnamoyltransferase: 9300608, 9322309, 9327949.
- Caffeoyl-CoA <=> Eriodictyol chalcone. Caffeoyl-CoA + 3 Malonyl-CoA <=> Eriodictyol chalcone + 4 CoA + 3 CO2 (R07988, EC 2.3.1.74). Catalysed by chalcone synthase: 9309706.
- N1,N5,N10-Tricoumaroyl spermidine <=> N1,N5,N10-Tricaffeoyl spermidine (R08984, EC 1.14.13.-). Catalysed by cytochrome P450 family 98 subfamily A8: 9325047; cytochrome P450 family 98 subfamily A9: 9323610.
- N1,N5,N10-Triferuloyl spermidine <=> N1,N5,N10-Tri(hydroxyferuloyl) spermidine (R08986, EC 1.14.13.-). Catalysed by cytochrome P450 family 98 subfamily A8: 9325047.
- N1,N5,N10-Tri(hydroxyferuloyl) spermidine <=> N1,N5-Di(hydroxyferuloyl)-N10-sinapoyl spermidine. N1,N5,N10-Tri(hydroxyferuloyl) spermidine + S-Adenosyl-L-methionine <=> N1,N5-Di(hydroxyferuloyl)-N10-sinapoyl spermidine + S-Adenosyl-L-homocysteine (R08987, EC 2.1.1.-). Catalysed by putative caffeoyl-CoA 3-O-methyltransferase: 9324709.
- Very-long-chain acyl-CoA + Malonyl-CoA <=> Very-long-chain 3-oxoacyl-CoA. Very-long-chain acyl-CoA + Malonyl-CoA <=> Very-long-chain 3-oxoacyl-CoA + CO2 + CoA (R10825, EC 2.3.1.199). Catalysed by 3-ketoacyl-CoA synthase: 9299143, 9300030, 9301477, 9305213, 9305214, 9305233, 9307172, 9312197, 9315242, 9316328, 9316838, 9316881, 9319946, 9320229, 9322281, 9323417, 9324733, 9325447, 9325562, 9325724, 9329114, 9329484.
- Malonyl-CoA <=> Dodecanoyl-[acyl-carrier protein]. Malonyl-CoA + Acetyl-CoA <=> Dodecanoyl-[acyl-carrier protein] (R11671). Catalysed by 3-oxoacyl-[acyl-carrier protein] reductase: 9299242, 9307878, 9310467, 9318392, 9320489, 9326774; enoyl-[acyl-carrier protein] reductase I: 9319790; [acyl-carrier-protein] S-malonyltransferase: 9317156.
- 4-Hydroxybenzoate + all-trans-Nonaprenyl diphosphate <=> 3-Nonaprenyl-4-hydroxybenzoate. all-trans-Nonaprenyl diphosphate + 4-Hydroxybenzoate <=> Diphosphate + 3-Nonaprenyl-4-hydroxybenzoate (R07273, EC 2.5.1.39). Catalysed by 4-hydroxybenzoate polyprenyltransferase: 9303768.
- (9Z,12Z,15Z)-Octadecatrienoic acid <=> 9(S)-HPOT. (9Z,12Z,15Z)-Octadecatrienoic acid + Oxygen <=> 9(S)-HPOT (R07864, EC 1.13.11.12). Catalysed by lipoxygenase: 9313456, 9323195, 9323501, 9329013.
- 9(S)-HPOT <=> 9,10-EOT. 9(S)-HPOT <=> 9,10-EOT + H2O (R07865, EC 4.2.1.92). Catalysed by hydroperoxide dehydratase: 9299830, 9301581.
- 9(S)-HPOT <=> 3,6-Nonadienal + 9-Oxononanoic acid. 9(S)-HPOT <=> 9-Oxononanoic acid + 3,6-Nonadienal (R07868). Catalysed by hydroperoxide lyase: 9306309.
- (9Z,12Z,15Z)-Octadecatrienoic acid <=> 2(R)-HPOT. (9Z,12Z,15Z)-Octadecatrienoic acid + Oxygen <=> 2(R)-HPOT (R12775, EC 1.13.11.92). Catalysed by fatty acid alpha-dioxygenase: 9318251, 9323562.
- 13(S)-HPOT <=> 3-Hexenal + 12-Oxo-9(Z)-dodecenoic acid. 13(S)-HPOT <=> 12-Oxo-9(Z)-dodecenoic acid + 3-Hexenal (R07870). Catalysed by hydroperoxide lyase: 9306309.
- 3-Hexenal <=> 3-Hexenol. 3-Hexenal + NADH + H+ <=> 3-Hexenol + NAD+ (R10783, EC 1.1.1.1). Catalysed by alcohol dehydrogenase class-P: 9310288, 9322396, 9323929, 9329802, 9323734.
- L-Phenylalanine <=> (E)-Phenylacetaldoxime. L-Phenylalanine + 2 Oxygen + 2 [Reduced NADPH---hemoprotein reductase] <=> (E)-Phenylacetaldoxime + 2 [Oxidized NADPH---hemoprotein reductase] + CO2 + 3 H2O (R09578, EC 1.14.14.40). Catalysed by phenylalanine N-monooxygenase: 9309270.
- Mandelonitrile <=> Hydrogen cyanide. Mandelonitrile <=> Hydrogen cyanide + Benzaldehyde (R01767, EC 4.1.2.10). Catalysed by (R)-mandelonitrile lyase: 9324968; (R)-mandelonitrile lyase: 9309518.
- L-Cysteine + Hydrogen cyanide <=> 3-Cyano-L-alanine. L-Cysteine + Hydrogen cyanide <=> Hydrogen sulfide + 3-Cyano-L-alanine (R03524, EC 4.4.1.9). Catalysed by L-3-cyanoalanine synthase/ cysteine synthase: 9312681, 9319720.
- 3-Cyano-L-alanine <=> L-Aspartate. 3-Cyano-L-alanine + 2 H2O <=> L-Aspartate + Ammonia (R00486, EC 3.5.5.4). Catalysed by beta-cyano-L-alanine hydratase/nitrilase: 9310128.
- L-Aspartate <=> Oxaloacetate. L-Aspartate + 2-Oxoglutarate <=> Oxaloacetate + L-Glutamate (R00355, EC 2.6.1.1). Catalysed by aspartate aminotransferase, chloroplastic: 9305371; aspartate aminotransferase, cytoplasmic: 9307549, 9307962, 9322519; aspartate aminotransferase, mitochondrial: 9317213.
- Oxaloacetate <=> Phosphoenolpyruvate. ATP + Oxaloacetate <=> ADP + Phosphoenolpyruvate + CO2 (R00341, EC 4.1.1.49). Catalysed by phosphoenolpyruvate carboxykinase (ATP): 9301045, 9305033.
- Pyruvate <=> Phosphoenolpyruvate. ATP + Pyruvate <=> ADP + Phosphoenolpyruvate (R00200, EC 2.7.1.40). Catalysed by pyruvate kinase: 9300528, 9300937, 9302016, 9303639, 9307418, 9312246, 9312389, 9312405, 9313721, 9315684, 9318395, 9321600, 9329785.
- Pyruvate <=> Acetyl-CoA. Pyruvate + CoA + NAD+ <=> Acetyl-CoA + CO2 + NADH + H+ (R00209, EC 1.2.1.104). Catalysed by pyruvate dehydrogenase E1 component subunit alpha: 9322716, 9325449, 9329391; pyruvate dehydrogenase E1 component subunit beta: 9300156, 9317413, 9326914; dihydrolipoyl dehydrogenase: 9306249, 9319102, 9321261, 9330152; pyruvate dehydrogenase E2 component (dihydrolipoyllysine-residue acetyltransferase): 9313003, 9313917, 9321064, 9327165, 9330544.
- (E)-Phenylacetaldoxime <=> S-(Phenylacetothiohydroximoyl)-L-cysteine. (E)-Phenylacetaldoxime + L-Cysteine + NADPH + Oxygen + H+ <=> S-(Phenylacetothiohydroximoyl)-L-cysteine + NADP+ + 2 H2O (R10670, EC 1.14.14.45). Catalysed by aromatic aldoxime N-monooxygenase: 9303371.
- S-(Phenylacetothiohydroximoyl)-L-cysteine <=> Phenylacetothiohydroximate. S-(Phenylacetothiohydroximoyl)-L-cysteine + H2O <=> Phenylacetothiohydroximate + Pyruvate + Ammonia (R08654, EC 4.4.1.-). Catalysed by S-alkyl-thiohydroximate lyase SUR1: 9320279.
- Phenylacetothiohydroximate <=> Benzyl-desulfoglucosinolate. UDP-glucose + Phenylacetothiohydroximate <=> UDP + Desulfoglucotropeolin (R03213, EC 2.4.1.195). Catalysed by N-hydroxythioamide S-beta-glucosyltransferase: 9326668.
- Benzyl-desulfoglucosinolate <=> Glucotropaeolin. 3'-Phosphoadenylyl sulfate + Desulfoglucotropeolin <=> Adenosine 3',5'-bisphosphate + Glucotropaeolin (R03214, EC 2.8.2.24). Catalysed by aromatic desulfoglucosinolate sulfotransferase: 9323591.
- Links Glucotropaeolin and Phenyl-N-(sulfonatooxy)methanimidothioate. Glucotropaeolin + H2O <=> Phenyl-N-(sulfonatooxy)methanimidothioate + D-Glucose (R13779). Catalysed by myrosinase: 110227146, 9301704, 9310358, 9330047, 9330380, 9330381.
- Links Phenyl-N-(sulfonatooxy)methanimidothioate and Phenylacetonitrile. Phenyl-N-(sulfonatooxy)methanimidothioate <=> Phenylacetonitrile + Sulfate + Sulfur (R13795). Catalysed by thiohydroximate-O-sulfate sulfate/sulfur-lyase (nitrile-forming): 9298633, 9301691, 9315498, 9321205, 9321206.
- L-Phenylalanine <=> N-Hydroxy-L-phenylalanine. L-Phenylalanine + Oxygen + [Reduced NADPH---hemoprotein reductase] <=> N-Hydroxy-L-phenylalanine + [Oxidized NADPH---hemoprotein reductase] + H2O (R09579, EC 1.14.14.40). Catalysed by phenylalanine N-monooxygenase: 9309270.
- N-Hydroxy-L-phenylalanine <=> N,N-Dihydroxy-L-phenylalanine. N-Hydroxy-L-phenylalanine + Oxygen + [Reduced NADPH---hemoprotein reductase] <=> N,N-Dihydroxy-L-phenylalanine + [Oxidized NADPH---hemoprotein reductase] + H2O (R09580, EC 1.14.14.40). Catalysed by phenylalanine N-monooxygenase: 9309270.
- N,N-Dihydroxy-L-phenylalanine <=> (E)-Phenylacetaldoxime. N,N-Dihydroxy-L-phenylalanine <=> (E)-Phenylacetaldoxime + CO2 + H2O (R09581, EC 1.14.14.40). Catalysed by phenylalanine N-monooxygenase: 9309270.
- Caffeate <=> Caffeoyl-CoA. ATP + Caffeate + CoA <=> AMP + Diphosphate + Caffeoyl-CoA (R01943, EC 6.2.1.12). Catalysed by 4-coumarate--CoA ligase: 9302623, 9306078, 9308807, 9319361, 9321496, 9322511, 9324368, 9327714.
- Caffeate <=> Ferulate. S-Adenosyl-L-methionine + Caffeate <=> S-Adenosyl-L-homocysteine + Ferulate (R03366, EC 2.1.1.68). Catalysed by caffeic acid 3-O-methyltransferase / acetylserotonin O-methyltransferase / flavone 3'-O-methyltransferase: 9302094, 9302099, 9303555, 9303558.
- Ferulate <=> Feruloyl-CoA. ATP + Ferulate + CoA <=> AMP + Diphosphate + Feruloyl-CoA (R02194, EC 6.2.1.12). Catalysed by 4-coumarate--CoA ligase: 9302623, 9306078, 9308807, 9319361, 9321496, 9322511, 9324368, 9327714.
- 5-Hydroxyferuloyl-CoA <=> 5-Hydroxyconiferaldehyde. 5-Hydroxyferuloyl-CoA + NADPH + H+ <=> 5-Hydroxyconiferaldehyde + CoA + NADP+ (R06569, EC 1.2.1.44). Catalysed by cinnamoyl-CoA reductase: 110224260, 9326201.
- 5-Hydroxyconiferaldehyde <=> 5-Hydroxyconiferyl alcohol. 5-Hydroxyconiferaldehyde + NADPH + H+ <=> 5-Hydroxyconiferyl alcohol + NADP+ (R06570, EC 1.1.1.195). Catalysed by cinnamyl-alcohol dehydrogenase: 9302914, 9305024, 9305026, 9305027, 9305236, 9316464, 9319250, 9324951; cinnamyl-alcohol dehydrogenase: 9315583, 9326958.
- 5-Hydroxyconiferyl alcohol <=> Sinapyl alcohol. 5-Hydroxyconiferyl alcohol + S-Adenosyl-L-methionine <=> Sinapyl alcohol + S-Adenosyl-L-homocysteine (R06577, EC 2.1.1.68). Catalysed by caffeic acid 3-O-methyltransferase / acetylserotonin O-methyltransferase / flavone 3'-O-methyltransferase: 9302094, 9302099, 9303555, 9303558.
- Sinapyl alcohol <=> Syringyl lignin (R03919, EC 1.11.1.7). Catalysed by peroxidase: 110226673, 110227125, 110227190, 110228125, 110228651, 110228869, 110229111, 9298481, 9299891, 9300215, 9300960, 9301080, 9301226, 9302667, 9302668, 9303255, 9303352, 9303657, 9303658, 9304118, 9304217, 9305055, 9305262, 9305463, 9305705, 9305923, 9306794, 9306844, 9307672, 9307722, 9307980, 9308348, 9308482, 9308483, 9308640, 9309275, 9309343, 9309780, 9309923, 9310137, 9310232, 9310621, 9311634, 9312012, 9312016, 9312076, 9312131, 9313161, 9314682, 9314869, 9315849, 9316114, 9317557, 9317657, 9317844, 9318261, 9319386, 9320246, 9320470, 9321253, 9322216, 9323275, 9324906, 9325183, 9325186, 9325605, 9325606, 9327368, 9327583, 9328338, 9328339, 9328878, 9328879, 9329387, 9329714; peroxiredoxin 6: 9330158.
- 5-Hydroxyferuloyl-CoA <=> Sinapoyl-CoA. 5-Hydroxyferuloyl-CoA + S-Adenosyl-L-methionine <=> Sinapoyl-CoA + S-Adenosyl-L-homocysteine (R06578, EC 2.1.1.104). Catalysed by caffeoyl-CoA O-methyltransferase: 9305249, 9305692, 9324710, 9326760.
- Agmatine + Feruloyl-CoA <=> Feruloylagmatine. Feruloyl-CoA + Agmatine <=> CoA + Feruloylagmatine (R09255, EC 2.3.1.64). Catalysed by agmatine coumaroyltransferase: 9302495.
- Feruloyl-CoA <=> 6-Hydroxyferuloyl-CoA. Feruloyl-CoA + 2-Oxoglutarate + Oxygen <=> 6-Hydroxyferuloyl-CoA + Succinate + CO2 (R11549, EC 1.14.11.61). Catalysed by feruloyl-CoA 6-hydroxylase: 9318972, 9321041.
- Scopoletin <=> Fraxetin. Scopoletin + 2-Oxoglutarate + Oxygen <=> Fraxetin + Succinate + CO2 (R12222, EC 1.14.11.60). Catalysed by scopoletin 8-hydroxylase: 9318860.
- Fraxetin <=> Sideretin. Fraxetin + [Reduced NADPH---hemoprotein reductase] + Oxygen <=> Sideretin + [Oxidized NADPH---hemoprotein reductase] + H2O (R12223, EC 1.14.14.164). Catalysed by fraxetin 5-hydroxylase: 9303340.
- Ferulate <=> 5-Hydroxyferulic acid. Ferulate + NADPH + H+ + Oxygen <=> 5-Hydroxyferulic acid + NADP+ + H2O (R07440, EC 1.14.13.-). Catalysed by ferulate-5-hydroxylase: 9303101, 9304951, 9307157.
- 5-Hydroxyferulic acid <=> Sinapate. S-Adenosyl-L-methionine + 5-Hydroxyferulic acid <=> S-Adenosyl-L-homocysteine + Sinapate (R02379, EC 2.1.1.68). Catalysed by caffeic acid 3-O-methyltransferase / acetylserotonin O-methyltransferase / flavone 3'-O-methyltransferase: 9302094, 9302099, 9303555, 9303558.
- Sinapate <=> Sinapoyl-CoA. ATP + Sinapate + CoA <=> AMP + Diphosphate + Sinapoyl-CoA (R02221, EC 6.2.1.12). Catalysed by 4-coumarate--CoA ligase: 9302623, 9306078, 9308807, 9319361, 9321496, 9322511, 9324368, 9327714.
- Sinapate <=> 1-O-Sinapoyl-beta-D-glucose. UDP-glucose + Sinapate <=> UDP + 1-O-Sinapoyl-beta-D-glucose (R02380, EC 2.4.1.120). Catalysed by sinapate 1-glucosyltransferase: 9304272, 9304274, 9306306, 9321515.
- 1-O-Sinapoyl-beta-D-glucose <=> Sinapoyl malate. 1-O-Sinapoyl-beta-D-glucose + (S)-Malate <=> D-Glucose + Sinapoyl malate (R03323, EC 2.3.1.92). Catalysed by serine carboxypeptidase-like 8: 9314717.
- 5-Hydroxyferulic acid <=> 5-Hydroxyferuloyl-CoA. 5-Hydroxyferulic acid + CoA + ATP <=> 5-Hydroxyferuloyl-CoA + AMP + Diphosphate (R06583, EC 6.2.1.12). Catalysed by 4-coumarate--CoA ligase: 9302623, 9306078, 9308807, 9319361, 9321496, 9322511, 9324368, 9327714.
- 3,4-Dihydroxy-L-phenylalanine <=> Dopamine. 3,4-Dihydroxy-L-phenylalanine <=> Dopamine + CO2 (R02080, EC 4.1.1.25, 4.1.1.28). Catalysed by tyrosine decarboxylase: 9305556; aromatic-L-amino-acid/L-tryptophan decarboxylase: 9322341.
- Dopamine <=> 3,4-Dihydroxyphenylacetaldehyde. Dopamine + H2O + Oxygen <=> 3,4-Dihydroxyphenylacetaldehyde + Ammonia + Hydrogen peroxide (R04300, EC 1.4.3.21). Catalysed by primary-amine oxidase: 9306342, 9308719, 9310828, 9311682, 9313366, 9317922, 9322518, 9327006, 9327008.
- L-Tyrosine <=> 3-(4-Hydroxyphenyl)pyruvate. L-Tyrosine + 2-Oxoglutarate <=> 3-(4-Hydroxyphenyl)pyruvate + L-Glutamate (R00734, EC 2.6.1.1, 2.6.1.5, 2.6.1.9). Catalysed by aspartate aminotransferase, chloroplastic: 9305371; tyrosine aminotransferase: 110226039, 9302085, 9305575, 9305843, 9306540, 9314873; histidinol-phosphate aminotransferase: 9323464; aspartate aminotransferase, cytoplasmic: 9307549, 9307962, 9322519; aspartate aminotransferase, mitochondrial: 9317213; bifunctional aspartate aminotransferase and glutamate/aspartate-prephenate aminotransferase: 9316505.
- L-Tyrosine <=> Tyramine. L-Tyrosine <=> Tyramine + CO2 (R00736, EC 4.1.1.25, 4.1.1.28). Catalysed by tyrosine decarboxylase: 9305556; aromatic-L-amino-acid/L-tryptophan decarboxylase: 9322341.
- Caffeic aldehyde <=> Caffeoyl-CoA. Caffeic aldehyde + CoA + NADP+ <=> Caffeoyl-CoA + NADPH + H+ (R01941, EC 1.2.1.44). Catalysed by cinnamoyl-CoA reductase: 110224260, 9326201.
- Caffeic aldehyde <=> Caffeyl alcohol. Caffeic aldehyde + NADPH + H+ <=> Caffeyl alcohol + NADP+ (R06571, EC 1.1.1.195). Catalysed by cinnamyl-alcohol dehydrogenase: 9302914, 9305024, 9305026, 9305027, 9305236, 9316464, 9319250, 9324951.
- Caffeyl alcohol <=> Coniferyl alcohol. Caffeyl alcohol + S-Adenosyl-L-methionine <=> Coniferyl alcohol + S-Adenosyl-L-homocysteine (R06575, EC 2.1.1.68). Catalysed by caffeic acid 3-O-methyltransferase / acetylserotonin O-methyltransferase / flavone 3'-O-methyltransferase: 9302094, 9302099, 9303555, 9303558.
- Coniferyl alcohol <=> Coniferin. UDP-glucose + Coniferyl alcohol <=> UDP + Coniferin (R02594, EC 2.4.1.111). Catalysed by coniferyl-alcohol glucosyltransferase: 9302818, 9313833, 9322250.
- Coniferyl alcohol <=> Guaiacyl lignin (R02596, EC 1.11.1.7). Catalysed by peroxidase: 110226673, 110227125, 110227190, 110228125, 110228651, 110228869, 110229111, 9298481, 9299891, 9300215, 9300960, 9301080, 9301226, 9302667, 9302668, 9303255, 9303352, 9303657, 9303658, 9304118, 9304217, 9305055, 9305262, 9305463, 9305705, 9305923, 9306794, 9306844, 9307672, 9307722, 9307980, 9308348, 9308482, 9308483, 9308640, 9309275, 9309343, 9309780, 9309923, 9310137, 9310232, 9310621, 9311634, 9312012, 9312016, 9312076, 9312131, 9313161, 9314682, 9314869, 9315849, 9316114, 9317557, 9317657, 9317844, 9318261, 9319386, 9320246, 9320470, 9321253, 9322216, 9323275, 9324906, 9325183, 9325186, 9325605, 9325606, 9327368, 9327583, 9328338, 9328339, 9328878, 9328879, 9329387, 9329714; peroxiredoxin 6: 9330158.
- Coniferyl alcohol <=> 5-Hydroxyconiferyl alcohol. Coniferyl alcohol + NADPH + H+ + Oxygen <=> 5-Hydroxyconiferyl alcohol + NADP+ + H2O (R06573, EC 1.14.13.-). Catalysed by ferulate-5-hydroxylase: 9303101, 9304951, 9307157.
- Caffeic aldehyde <=> Coniferyl aldehyde. Caffeic aldehyde + S-Adenosyl-L-methionine <=> Coniferyl aldehyde + S-Adenosyl-L-homocysteine (R06574, EC 2.1.1.68). Catalysed by caffeic acid 3-O-methyltransferase / acetylserotonin O-methyltransferase / flavone 3'-O-methyltransferase: 9302094, 9302099, 9303555, 9303558.
- Coniferyl aldehyde <=> Ferulate. Coniferyl aldehyde + H2O + NAD+ <=> Ferulate + NADH + H+ (R05700, EC 1.2.1.68). Catalysed by coniferyl-aldehyde dehydrogenase: 9319591.
- Coniferyl aldehyde <=> Ferulate. Coniferyl aldehyde + H2O + NADP+ <=> Ferulate + NADPH + H+ (R05701, EC 1.2.1.68). Catalysed by coniferyl-aldehyde dehydrogenase: 9319591.
- 4-Coumaryl alcohol <=> 4-Hydroxycinnamyl alcohol 4-D-glucoside. UDP-glucose + 4-Coumaryl alcohol <=> UDP + 4-Hydroxycinnamyl alcohol 4-D-glucoside (R04005, EC 2.4.1.111). Catalysed by coniferyl-alcohol glucosyltransferase: 9302818, 9313833, 9322250.
- 4-Coumaryl alcohol <=> p-Hydroxyphenyl lignin (R04007, EC 1.11.1.7). Catalysed by peroxidase: 110226673, 110227125, 110227190, 110228125, 110228651, 110228869, 110229111, 9298481, 9299891, 9300215, 9300960, 9301080, 9301226, 9302667, 9302668, 9303255, 9303352, 9303657, 9303658, 9304118, 9304217, 9305055, 9305262, 9305463, 9305705, 9305923, 9306794, 9306844, 9307672, 9307722, 9307980, 9308348, 9308482, 9308483, 9308640, 9309275, 9309343, 9309780, 9309923, 9310137, 9310232, 9310621, 9311634, 9312012, 9312016, 9312076, 9312131, 9313161, 9314682, 9314869, 9315849, 9316114, 9317557, 9317657, 9317844, 9318261, 9319386, 9320246, 9320470, 9321253, 9322216, 9323275, 9324906, 9325183, 9325186, 9325605, 9325606, 9327368, 9327583, 9328338, 9328339, 9328878, 9328879, 9329387, 9329714; peroxiredoxin 6: 9330158.
- 5-O-Caffeoylshikimic acid <=> Caffeate. 5-O-Caffeoylshikimic acid + H2O <=> Caffeate + Shikimate (R10701, EC 3.1.1.-). Catalysed by caffeoylshikimate esterase: 9309827, 9314092, 9314550, 9316384, 9317721, 9325206, 9330463.
- Sinapoyl aldehyde <=> Sinapoyl-CoA. Sinapoyl aldehyde + CoA + NADP+ <=> Sinapoyl-CoA + NADPH + H+ (R02220, EC 1.2.1.44). Catalysed by cinnamoyl-CoA reductase: 110224260, 9326201.
- Sinapoyl aldehyde <=> Sinapate. Sinapoyl aldehyde + NAD+ + H2O <=> Sinapate + NADH + H+ (R07441, EC 1.2.1.68). Catalysed by coniferyl-aldehyde dehydrogenase: 9319591.
- Sinapoyl aldehyde <=> Sinapate. Sinapoyl aldehyde + NADP+ + H2O <=> Sinapate + NADPH + H+ (R07442, EC 1.2.1.68). Catalysed by coniferyl-aldehyde dehydrogenase: 9319591.
- Geranylgeranyl diphosphate <=> Phytyl diphosphate. Geranylgeranyl diphosphate + 3 H+ + 3 NADPH <=> Phytyl diphosphate + 3 NADP+ (R02063, EC 1.3.1.83). Catalysed by geranylgeranyl diphosphate/geranylgeranyl-bacteriochlorophyllide a reductase: 9325042.
- Geranylgeranyl diphosphate <=> all-trans-Nonaprenyl diphosphate. Geranylgeranyl diphosphate + 5 Isopentenyl diphosphate <=> all-trans-Nonaprenyl diphosphate + 5 Diphosphate (R09251, EC 2.5.1.85). Catalysed by all-trans-nonaprenyl-diphosphate synthase: 110225373, 9304798, 9323808.
- Geranylgeranyl diphosphate <=> (E,E)-Geranyllinalool. Geranylgeranyl diphosphate + H2O <=> (E,E)-Geranyllinalool + Diphosphate (R10533, EC 4.2.3.144). Catalysed by geranyllinalool synthase: 9322626.
- (E,E)-Geranyllinalool <=> (E,E)-4,8,12-Trimethyltrideca-1,3,7,11-tetraene. (E,E)-Geranyllinalool + [Reduced NADPH---hemoprotein reductase] + Oxygen <=> (E,E)-4,8,12-Trimethyltrideca-1,3,7,11-tetraene + But-3-en-2-one + [Oxidized NADPH---hemoprotein reductase] + 2 H2O (R10562, EC 1.14.14.58). Catalysed by trimethyltridecatetraene/dimethylnonatriene synthase: 9319644, 9319652, 9321760.
